Lactobacillus rhamnosus strain Lrh46 (Tjmoutinho/Lactobacillus): Valine, leucine and isoleucine degradation
Organism: Lacticaseibacillus rhamnosus
4 reactions and 2 genes.
The model file names no subsystems; reactions are grouped by the subsystem or pathway that their identifiers have in BiGG, VMH, KEGG or MetaCyc, so a group may be only a fragment of its pathway.

- 2-Oxoglutarate + L-Isoleucine <=> L-Glutamate + 3MOP in the cytosol. L-Isoleucine:2-oxoglutarate aminotransferase (EC 2.6.1.42), encoded by 47715_._281_._peg_._1891.
- 2-Oxoglutarate + L-Valine <=> L-Glutamate + 3-Methyl-2-oxobutanoate in the cytosol. L-Valine:2-oxoglutarate aminotransferase (EC 2.6.1.42, 2.6.1.6), encoded by 47715_._281_._peg_._1891.
- 2-Oxoglutarate + L-Leucine <=> L-Glutamate + 4MOP in the cytosol. L-Leucine:2-oxoglutarate aminotransferase (EC 2.6.1.42, 2.6.1.6, 2.6.1.67), encoded by 47715_._281_._peg_._1891.
- Acetyl-CoA + Propionyl-CoA <=> CoA + 2-Methylacetoacetyl-CoA in the cytosol. acetyl-CoA:propanoyl-CoA 2-C-acetyltransferase (EC 2.3.1.16, 2.3.1.9), encoded by 47715_._281_._peg_._3006.

Genes: 47715_._281_._peg_._1891, 47715_._281_._peg_._3006